One subsystem of C_beijerinckii_791 (DriesClose/Validation-PaRMMoSaHN), a genome-scale metabolic model of an organism or community that the file does not name: 62 reactions and 10 genes.

reaction | equation | compartment | EC | gene rule | PMID
Dodecanoyl-[acyl-carrier protein]:malonyl-CoA C-acyltransferase(decarboxylating, oxoacyl- and enoyl-reducing) | H+ + NADH + (2E)-Dodecenoyl-[acp] => NAD + Dodecanoyl-ACP | cytosol | 1.3.1.9 | HFBJIN_10850 or HFBJIN_10905 | -
dodecanoyl-[acyl-carrier-protein]:malonyl-[acyl-carrier-protein] C-acyltransferase (decarboxylating) | H+ + Dodecanoyl-ACP + Malonyl-acyl-carrierprotein- => CO2 + 3-oxotetradecanoyl-acp + ACP | cytosol | 2.3.1.179, 2.3.1.41 | HFBJIN_05810 or HFBJIN_05830 or HFBJIN_10905 or HFBJIN_20365 | -
(3R)-3-Hydroxytetradecanoyl-[acyl-carrier-protein]:NADP+ oxidoreductase | NADP + HMA <=> H+ + NADPH + 3-oxotetradecanoyl-acp | cytosol | 2.3.1.86 | HFBJIN_10905 or HFBJIN_12485 or HFBJIN_17465 or HFBJIN_19930 | -
(3R)-3-Hydroxybutanoyl-[acyl-carrier-protein] hydro-lyase | (R)-3-Hydroxybutanoyl-[acyl-carrier protein] => H2O + But-2-enoyl-[acyl-carrier protein] | cytosol | 4.2.1.59, 4.2.1.58, 4.2.1.60, 4.2.1.61 | HFBJIN_05840 | -
Butyryl-[acyl-carrier protein]:malonyl-CoA C-acyltransferase(decarboxylating, oxoacyl- and enoyl-reducing) | H+ + NADH + But-2-enoyl-[acyl-carrier protein] => NAD + Butyryl-ACP | cytosol | 1.3.1.9 | HFBJIN_10850 or HFBJIN_10905 | -
butyryl-[acyl-carrier protein]:malonyl-[acyl-carrier-protein] C-acyltransferase (decarboxylating) | H+ + Butyryl-ACP + Malonyl-acyl-carrierprotein- => CO2 + 3-Oxohexanoyl-[acp] + ACP | cytosol | 2.3.1.179, 2.3.1.41 | HFBJIN_05810 or HFBJIN_05830 or HFBJIN_10905 or HFBJIN_20365 | -
(3R)-3-Hydroxyhexanoyl-[acyl-carrier-protein]:NADP+ oxidoreductase | NADP + D-3-Hydroxyhexanoyl-[acp] <=> H+ + NADPH + 3-Oxohexanoyl-[acp] | cytosol | 2.3.1.86 | HFBJIN_10905 or HFBJIN_12485 or HFBJIN_17465 or HFBJIN_19930 | -
3-hydroxyacyl-[acyl-carrier-protein] dehydratase (n-C4:0) | (R)-3-Hydroxyacyl-[acyl-carrier protein] <=> H2O + But-2-enoyl-[acyl-carrier protein] | cytosol | 4.2.1.59, 4.2.1.58, 4.2.1.60, 4.2.1.61 | HFBJIN_05840 | -
(3R)-3-Hydroxybutanoyl-[acyl-carrier-protein] hydro-lyase | D-3-Hydroxyhexanoyl-[acp] <=> H2O + (2E)-Hexenoyl-[acp] | cytosol | 2.3.1.86 | HFBJIN_05840 or HFBJIN_10905 | -
Hexanoyl-[acyl-carrier protein]:malonyl-CoA C-acyltransferase(decarboxylating, oxoacyl- and enoyl-reducing) | H+ + NADH + (2E)-Hexenoyl-[acp] => NAD + Hexanoyl-ACP | cytosol | 1.3.1.9 | HFBJIN_10850 or HFBJIN_10905 | -
hexanoyl-[acyl-carrier protein]:malonyl-[acyl-carrier-protein] C-acyltransferase (decarboxylating) | H+ + Hexanoyl-ACP + Malonyl-acyl-carrierprotein- => CO2 + 3-oxooctanoyl-acp + ACP | cytosol | 2.3.1.179, 2.3.1.41 | HFBJIN_05810 or HFBJIN_05830 or HFBJIN_10905 or HFBJIN_20365 | -
(3R)-3-Hydroxyoctanoyl-[acyl-carrier-protein]:NADP+ oxidoreductase | NADP + (R)-3-Hydroxyoctanoyl-[acyl-carrier protein] <=> H+ + NADPH + 3-oxooctanoyl-acp | cytosol | 2.3.1.86 | HFBJIN_10905 or HFBJIN_12485 or HFBJIN_17465 or HFBJIN_19930 | -
Hexanoyl-[acyl-carrier protein]:oxoacyl- and enoyl-reducing and thioester-hydrolysing) | H+ + NADPH + (2E)-Hexenoyl-[acp] => NADP + Hexanoyl-ACP | cytosol | 2.3.1.86, 2.3.1.85 | HFBJIN_05825 or HFBJIN_10905 or HFBJIN_19930 | -
(3R)-3-Hydroxypalmitoyl-[acyl-carrier-protein] hydro-lyase | R-3-hydroxypalmitoyl-acyl-carrierprotein- <=> H2O + (2E)-Hexadecenoyl-[acp] | cytosol | 2.3.1.86 | HFBJIN_05840 or HFBJIN_10905 | -
Hexadecanoyl-[acyl-carrier protein]:malonyl-CoA C-acyltransferase(decarboxylating, oxoacyl- and enoyl-reducing) | H+ + NADH + (2E)-Hexadecenoyl-[acp] => NAD + hexadecanoyl-acp | cytosol | 1.3.1.9 | HFBJIN_10850 or HFBJIN_10905 | -
trans hexadecenoyl-[acp] reductase | H+ + NADH + (2E)-Hexadecenoyl-[acp] => NAD + Palmitoyl-ACP | cytosol | 1.3.1.9 | HFBJIN_10850 | -
3-oxoacyl-[acyl-carrier-protein] synthase (n-C18:0) | H+ + Malonyl-acyl-carrierprotein- + Palmitoyl-ACP => CO2 + ACP + 3-Oxooctadecanoyl-[acyl-carrier protein] | cytosol | 2.3.1.179, 2.3.1.41 | HFBJIN_05830 or HFBJIN_20365 | -
3-oxoacyl-[acyl-carrier-protein] reductase (n-C18:0) | H+ + NADPH + 3-Oxooctadecanoyl-[acyl-carrier protein] <=> NADP + R-3-Hydroxyoctadecanoyl-acyl-carrierprotein- | cytosol | 1.1.1.100 | HFBJIN_12485 or HFBJIN_17465 or HFBJIN_19930 | -
3-hydroxyacyl-[acyl-carrier-protein] dehydratase (n-C18:0) | R-3-Hydroxyoctadecanoyl-acyl-carrierprotein- => H2O + trans-octadec-2-enoyl-[acyl-carrier protein] | cytosol | 4.2.1.59, 4.2.1.58, 4.2.1.60, 4.2.1.61 | HFBJIN_05840 | -
trans hexadecenoyl-[acp] reductase (NADPH, B-specific) | H+ + NADPH + (2E)-Hexadecenoyl-[acp] <=> NADP + Palmitoyl-ACP | cytosol | 1.3.1.10, 1.3.1.104, 1.3.1.39 | HFBJIN_05825 or HFBJIN_19930 | -
(3R)-3-Hydroxybutanoyl-[acyl-carrier-protein] hydro-lyase | (R)-3-Hydroxyoctanoyl-[acyl-carrier protein] => H2O + (2E)-Octenoyl-[acp] | cytosol | 2.3.1.86 | HFBJIN_05840 or HFBJIN_10905 | -
Octanoyl-[acyl-carrier protein]:malonyl-CoA C-acyltransferase(decarboxylating, oxoacyl- and enoyl-reducing) | H+ + NADH + (2E)-Octenoyl-[acp] => NAD + Octanoyl-ACP | cytosol | 1.3.1.9 | HFBJIN_10850 or HFBJIN_10905 | -
Octanoyl-[acyl-carrier protein]:malonyl-[acyl-carrier-protein] C-acyltransferase (decarboxylating) | H+ + Octanoyl-ACP + Malonyl-acyl-carrierprotein- => CO2 + 3-oxodecanoyl-acp + ACP | cytosol | 2.3.1.179, 2.3.1.41 | HFBJIN_05810 or HFBJIN_05830 or HFBJIN_10905 or HFBJIN_20365 | -
(3R)-3-Hydroxydecanoyl-[acyl-carrier-protein]:NADP+ oxidoreductase | H+ + NADPH + 3-oxodecanoyl-acp => NADP + (R)-3-Hydroxydecanoyl-[acyl-carrier protein] | cytosol | 2.3.1.86 | HFBJIN_10905 or HFBJIN_12485 or HFBJIN_17465 or HFBJIN_19930 | -
(3R)-3-Hydroxybutanoyl-[acyl-carrier-protein] hydro-lyase | (R)-3-Hydroxydecanoyl-[acyl-carrier protein] <=> H2O + (2E)-Decenoyl-[acp] | cytosol | 2.3.1.86 | HFBJIN_05840 or HFBJIN_10905 | -
Decanoyl-[acyl-carrier protein]:malonyl-CoA C-acyltransferase(decarboxylating, oxoacyl- and enoyl-reducing) | H+ + NADH + (2E)-Decenoyl-[acp] => NAD + Decanoyl-ACP | cytosol | 1.3.1.9 | HFBJIN_10850 or HFBJIN_10905 | -
Decanoyl-[acyl-carrier protein]:malonyl-[acyl-carrier-protein] C-acyltransferase (decarboxylating) | H+ + Decanoyl-ACP + Malonyl-acyl-carrierprotein- => CO2 + 3-oxododecanoyl-acp + ACP | cytosol | 2.3.1.179, 2.3.1.41 | HFBJIN_05810 or HFBJIN_05830 or HFBJIN_10905 or HFBJIN_20365 | -
(3R)-3-Hydroxydodecanoyl-[acyl-carrier-protein]:NADP+ oxidoreductase | NADP + D-3-Hydroxydodecanoyl-[acp] <=> H+ + NADPH + 3-oxododecanoyl-acp | cytosol | 2.3.1.86 | HFBJIN_10905 or HFBJIN_12485 or HFBJIN_17465 or HFBJIN_19930 | -
Octanoyl-[acyl-carrier protein]:malonyl-CoA C-acyltransferase(decarboxylating, oxoacyl- and enoyl-reducing and thioester-hydrolysing) | H+ + NADPH + (2E)-Octenoyl-[acp] => NADP + Octanoyl-ACP | cytosol | 2.3.1.86, 2.3.1.85 | HFBJIN_05825 or HFBJIN_10905 or HFBJIN_19930 | -
(3R)-3-Hydroxypalmitoyl-[acyl-carrier-protein] hydro-lyase | HMA <=> H2O + (2E)-Tetradecenoyl-[acp] | cytosol | 2.3.1.86 | HFBJIN_05840 or HFBJIN_10905 | -
Tetradecanoyl-[acyl-carrier protein]:malonyl-CoA C-acyltransferase(decarboxylating, oxoacyl- and enoyl-reducing) | H+ + NADH + (2E)-Tetradecenoyl-[acp] => NAD + Myristoyl-ACP | cytosol | 1.3.1.9 | HFBJIN_10850 or HFBJIN_10905 | -
Tetradecanoyl-[acyl-carrier protein]:malonyl-[acyl-carrier-protein] C-acyltransferase (decarboxylating) | H+ + Myristoyl-ACP + Malonyl-acyl-carrierprotein- => CO2 + 3-oxohexadecanoyl-acp + ACP | cytosol | 2.3.1.179, 2.3.1.41 | HFBJIN_05810 or HFBJIN_05830 or HFBJIN_10905 or HFBJIN_20365 | -
(3R)-3-Hydroxypalmitoyl-[acyl-carrier-protein]:NADP+ oxidoreductase | NADP + R-3-hydroxypalmitoyl-acyl-carrierprotein- <=> H+ + NADPH + 3-oxohexadecanoyl-acp | cytosol | 2.3.1.86 | HFBJIN_10905 or HFBJIN_12485 or HFBJIN_17465 or HFBJIN_19930 | -
(3R)-3-Hydroxybutanoyl-[acyl-carrier protein]:NADP+ oxidoreductase | NADP + (R)-3-Hydroxybutanoyl-[acyl-carrier protein] <=> H+ + NADPH + Acetoacetyl-ACP | cytosol | 2.3.1.86 | HFBJIN_10905 or HFBJIN_12485 or HFBJIN_17465 or HFBJIN_19930 | -
Dodecanoyl-[acyl-carrier protein]: malonyl-CoA C-acyltransferase(decarboxylating, oxoacyl- and enoyl-reducing and thioester-hydrolysing) | H+ + NADPH + (2E)-Dodecenoyl-[acp] => NADP + Dodecanoyl-ACP | cytosol | 2.3.1.86, 2.3.1.85 | HFBJIN_05825 or HFBJIN_10905 or HFBJIN_19930 | -
acyl-[acyl-carrier-protein]:NAD+ oxidoreductase | H+ + NADH + trans-2,3-Dehydroacyl-[acyl-carrier protein] => NAD + Acyl-[acyl-carrier protein] | cytosol | 1.3.1.9 | HFBJIN_10850 | -
Acyl-[acyl-carrier protein]:NADP+ oxidoreductase (A-specific) | H+ + NADPH + trans-2,3-Dehydroacyl-[acyl-carrier protein] => NADP + Acyl-[acyl-carrier protein] | cytosol | 1.3.1.10, 1.3.1.104, 1.3.1.39 | HFBJIN_05825 or HFBJIN_19930 | -
(3R)-3-Hydroxypalmitoyl-[acyl-carrier protein] hydro-lyase | R-3-hydroxypalmitoyl-acyl-carrierprotein- <=> H2O + 2-Hexadecenoyl-[acyl-carrier protein] | cytosol | 4.2.1.59, 4.2.1.58, 4.2.1.60, 4.2.1.61 | HFBJIN_05840 | -
rxn07579 | H+ + NADH + (2E)-Octadecenoyl-[acp] => NAD + Stearoyl-[acyl-carrier protein] | cytosol | 1.3.1.9 | HFBJIN_10850 | -
3-oxoacyl-[acyl-carrier-protein] synthase (n-C12:1) | H+ + Malonyl-acyl-carrierprotein- + cis-dec-3-enoyl-[acyl-carrier protein] => CO2 + ACP + 3-oxo-cis-dodec-5-enoyl-[acyl-carrier protein] | cytosol | 2.3.1.179, 2.3.1.41 | HFBJIN_05830 or HFBJIN_20365 | -
3-oxoacyl-[acyl-carrier-protein] reductase (n-C12:1) | H+ + NADPH + 3-oxo-cis-dodec-5-enoyl-[acyl-carrier protein] <=> NADP + (R)-3-hydroxy-cis-dodec-5-enoyl-[acyl-carrier protein] | cytosol | 1.1.1.100 | HFBJIN_12485 or HFBJIN_17465 or HFBJIN_19930 | -
3-hydroxyacyl-[acyl-carrier-protein] dehydratase (n-C12:1) | (R)-3-hydroxy-cis-dodec-5-enoyl-[acyl-carrier protein] => H2O + trans-3-cis-5-dodecenoyl-[acyl-carrier protein] | cytosol | 4.2.1.59, 4.2.1.58, 4.2.1.60, 4.2.1.61 | HFBJIN_05840 | -
enoyl-[acyl-carrier-protein] reductase (NADH) (n-C12:1) | H+ + NADH + trans-3-cis-5-dodecenoyl-[acyl-carrier protein] <=> NAD + cis-dodec-5-enoyl-[acyl-carrier protein] | cytosol | 1.3.1.9 | HFBJIN_10850 | -
3-oxoacyl-[acyl-carrier-protein] synthase (n-C14:1) | H+ + Malonyl-acyl-carrierprotein- + cis-dodec-5-enoyl-[acyl-carrier protein] => CO2 + ACP + 3-oxo-cis-myristol-7-eoyl-[acyl-carrier protein] | cytosol | 2.3.1.179, 2.3.1.41 | HFBJIN_05830 or HFBJIN_20365 | -
3-oxoacyl-[acyl-carrier-protein] reductase (n-C14:1) | H+ + NADPH + 3-oxo-cis-myristol-7-eoyl-[acyl-carrier protein] <=> NADP + (R)-3-hydroxy-cis-myristol-7-eoyl-[acyl-carrier protein] | cytosol | 1.1.1.100 | HFBJIN_12485 or HFBJIN_17465 or HFBJIN_19930 | -
3-hydroxyacyl-[acyl-carrier-protein] dehydratase (n-C14:1) | (R)-3-hydroxy-cis-myristol-7-eoyl-[acyl-carrier protein] => H2O + trans-3-cis-7-myristoleoyl-[acyl-carrier protein] | cytosol | 4.2.1.59, 4.2.1.58, 4.2.1.60, 4.2.1.61 | HFBJIN_05840 | -
enoyl-[acyl-carrier-protein] reductase (NADH) (n-C14:1) | H+ + NADH + trans-3-cis-7-myristoleoyl-[acyl-carrier protein] <=> NAD + Tetradecenoyl-ACP | cytosol | 1.3.1.9 | HFBJIN_10850 | -
3-oxoacyl-[acyl-carrier-protein] synthase (n-C16:1) | H+ + Malonyl-acyl-carrierprotein- + Tetradecenoyl-ACP => CO2 + ACP + 3-oxo-cis-palm-9-eoyl-[acyl-carrier protein] | cytosol | 2.3.1.179, 2.3.1.41 | HFBJIN_05830 or HFBJIN_20365 | -
3-oxoacyl-[acyl-carrier-protein] reductase (n-C16:1) | H+ + NADPH + 3-oxo-cis-palm-9-eoyl-[acyl-carrier protein] <=> NADP + (R)-3-hydroxy-cis-palm-9-eoyl-[acyl-carrier protein] | cytosol | 1.1.1.100 | HFBJIN_12485 or HFBJIN_17465 or HFBJIN_19930 | -
3-hydroxyacyl-[acyl-carrier-protein] dehydratase (n-C16:1) | (R)-3-hydroxy-cis-palm-9-eoyl-[acyl-carrier protein] => H2O + trans-3-cis-9-palmitoleoyl-[acyl-carrier protein] | cytosol | 4.2.1.59, 4.2.1.58, 4.2.1.60, 4.2.1.61 | HFBJIN_05840 | -
enoyl-[acyl-carrier-protein] reductase (NADH) (n-C16:1) | H+ + NADH + trans-3-cis-9-palmitoleoyl-[acyl-carrier protein] <=> NAD + Hexadecenoyl-ACP | cytosol | 1.3.1.9 | HFBJIN_10850 | -
3-oxoacyl-[acyl-carrier-protein] synthase (n-C18:1) | H+ + Malonyl-acyl-carrierprotein- + Hexadecenoyl-ACP => CO2 + ACP + 3-oxo-cis-vacc-11-enoyl-[acyl-carrier protein] | cytosol | 2.3.1.179, 2.3.1.41 | HFBJIN_05830 or HFBJIN_20365 | -
3-oxoacyl-[acyl-carrier-protein] reductase (n-C18:1) | H+ + NADPH + 3-oxo-cis-vacc-11-enoyl-[acyl-carrier protein] <=> NADP + (R)-3-hydroxy-cis-vacc-11-enoyl-[acyl-carrier protein] | cytosol | 1.1.1.100 | HFBJIN_12485 or HFBJIN_17465 or HFBJIN_19930 | -
3-hydroxyacyl-[acyl-carrier-protein] dehydratase (n-C18:1) | (R)-3-hydroxy-cis-vacc-11-enoyl-[acyl-carrier protein] => H2O + trans-3-cis-11-vacceoyl-[acyl-carrier protein] | cytosol | 4.2.1.59, 4.2.1.58, 4.2.1.60, 4.2.1.61 | HFBJIN_05840 | -
enoyl-[acyl-carrier-protein] reductase (NADH) (n-C18:1) | H+ + NADH + trans-3-cis-11-vacceoyl-[acyl-carrier protein] <=> NAD + Octadecenoyl-ACP | cytosol | 1.3.1.9 | HFBJIN_10850 | -
b-ketoacyl synthetase (Iso-C14:0) | 12 H+ + 8 NADPH + 4 Malonyl-acyl-carrierprotein- + Iso-C6:0 ACP => 4 H2O + 4 CO2 + 8 NADP + 4 ACP + Iso-C14:0 ACP | cytosol | 2.3.1.179, 2.3.1.41 | HFBJIN_05830 or HFBJIN_20365 | -
b-ketoacyl synthetase (Iso-C15:0) | 12 H+ + 8 NADPH + 4 Malonyl-acyl-carrierprotein- + Iso-C7:0 ACP => 4 H2O + 4 CO2 + 8 NADP + 4 ACP + iso-C15:0 ACP | cytosol | 2.3.1.179, 2.3.1.41 | HFBJIN_05830 or HFBJIN_20365 | -
b-ketoacyl synthetase (C15:0) | 15 H+ + 10 NADPH + 5 Malonyl-acyl-carrierprotein- + Fatty Acid (n-C5:0 ACP) => 5 H2O + 5 CO2 + 10 NADP + 5 ACP + pentadecanoyl-ACP (n-C15:0ACP) | cytosol | 2.3.1.179, 2.3.1.41 | HFBJIN_05830 or HFBJIN_20365 | -
b-ketoacyl synthetase (Iso-C16:0) | 15 H+ + 10 NADPH + 5 Malonyl-acyl-carrierprotein- + Iso-C6:0 ACP => 5 H2O + 5 CO2 + 10 NADP + 5 ACP + Iso-C16:0 ACP | cytosol | 2.3.1.179, 2.3.1.41 | HFBJIN_05830 or HFBJIN_20365 | -
b-ketoacyl synthetase (C17:0) | 18 H+ + 12 NADPH + 6 Malonyl-acyl-carrierprotein- + Fatty Acid (n-C5:0 ACP) => 6 H2O + 6 CO2 + 12 NADP + 6 ACP + heptadecanoyl-ACP (n-C17:0ACP) | cytosol | 2.3.1.179, 2.3.1.41 | HFBJIN_05830 or HFBJIN_20365 | -
MALONYL-ACPDECARBOX-RXN | H+ + Malonyl-acyl-carrierprotein- => CO2 + Acetyl-ACP | cytosol | 2.3.1.179, 2.3.1.41 | HFBJIN_05830 or HFBJIN_20365 | -
Acyl-[acyl-carrier-protein]:malonyl-[acyl-carrier-protein] C-acyltransferase (decarboxylating) | H+ + Malonyl-acyl-carrierprotein- + Acetyl-ACP => CO2 + Acetoacetyl-ACP + ACP | cytosol | 2.3.1.179, 2.3.1.41 | HFBJIN_05810 or HFBJIN_05830 or HFBJIN_10905 or HFBJIN_20365 | -

Genes: HFBJIN_10850, HFBJIN_10905, HFBJIN_05840, HFBJIN_12485, HFBJIN_17465, HFBJIN_19930, HFBJIN_05810, HFBJIN_05830, HFBJIN_20365, HFBJIN_05825

Subsystem: fatty acid elongation -- saturated